Pyruvate metabolism - Halomonas sp. XH26
KEGG pathway haxh00620
Organism: Halomonas sp. XH26 (Prokaryotes > Bacteria > other Gammaproteobacteria > Halomonas)
Projected from a reference pathway through KEGG orthologs, so not all of it need apply to this organism.
Only part of this genome's gene assignments is listed here.
Class: Metabolism > Carbohydrate metabolism

[Phosphate acetyltransferase-acetate kinase pathway, acetyl-CoA => acetate (module M00579, complete in this genome)]
(1) Acetyl-CoA <=> Acetyl phosphate. Acetyl-CoA + Orthophosphate <=> CoA + Acetyl phosphate (R00230, EC 2.3.1.8). Catalysed by phosphate acetyltransferase: pta (J4377_04605).
(2) Acetyl phosphate <=> Acetate. ATP + Acetate <=> ADP + Acetyl phosphate (R00315, EC 2.7.2.1). Catalysed by acetate kinase: J4377_04610.

[C4-dicarboxylic acid cycle, NADP - malic enzyme type (module M00172, partly present)]
(1) Phosphoenolpyruvate => Oxaloacetate. Orthophosphate + Oxaloacetate <=> H2O + Phosphoenolpyruvate + CO2 (R00345, EC 4.1.1.31). Catalysed by phosphoenolpyruvate carboxylase: ppc (J4377_10350).
(2) Oxaloacetate <=> (S)-Malate. Reaction R00343.
(3) (S)-Malate <=> Pyruvate + CO2. (S)-Malate + NADP+ <=> Pyruvate + CO2 + NADPH + H+ (R00216, EC 1.1.1.40). Catalysed by malate dehydrogenase (oxaloacetate-decarboxylating)(NADP+): J4377_14830.
(4) Pyruvate <=> Phosphoenolpyruvate. Reaction R00206.

[Further reactions]
  Pyruvate + Thiamin diphosphate => 2-(alpha-Hydroxyethyl)thiamine diphosphate. Pyruvate + Thiamin diphosphate <=> 2-(alpha-Hydroxyethyl)thiamine diphosphate + CO2 (R00014, EC 1.2.4.1). Catalysed by pyruvate dehydrogenase E1 component: aceE (J4377_06630), aceE (J4377_14685).
  2-(alpha-Hydroxyethyl)thiamine diphosphate + Enzyme N6-(lipoyl)lysine <=> [Dihydrolipoyllysine-residue acetyltransferase] S-acetyldihydrolipoyllysine + Thiamin diphosphate (R03270, EC 1.2.4.1). Catalysed by pyruvate dehydrogenase E1 component: aceE.
  [Dihydrolipoyllysine-residue acetyltransferase] S-acetyldihydrolipoyllysine <=> Acetyl-CoA + Enzyme N6-(dihydrolipoyl)lysine. Acetyl-CoA + Enzyme N6-(dihydrolipoyl)lysine <=> CoA + [Dihydrolipoyllysine-residue acetyltransferase] S-acetyldihydrolipoyllysine (R02569, EC 2.3.1.12). Catalysed by pyruvate dehydrogenase E2 component (dihydrolipoyllysine-residue acetyltransferase): aceF (J4377_06625).
  Pyruvate <=> Phosphoenolpyruvate. ATP + Pyruvate + H2O <=> AMP + Phosphoenolpyruvate + Orthophosphate (R00199, EC 2.7.9.2). Catalysed by pyruvate, water dikinase: ppsA (J4377_08060).
  Phosphoenolpyruvate => Pyruvate. ATP + Pyruvate <=> ADP + Phosphoenolpyruvate (R00200, EC 2.7.1.40). Catalysed by pyruvate kinase: pyk (J4377_06695), pyk (J4377_14420).
  Acetyl phosphate => Acetate. Acetyl phosphate + H2O <=> Acetate + Orthophosphate (R00317, EC 3.6.1.7). Catalysed by acylphosphatase: yccX (J4377_09165).
  Acetyl-CoA => Malonyl-CoA. ATP + Acetyl-CoA + HCO3- <=> ADP + Orthophosphate + Malonyl-CoA (R00742, EC 6.4.1.2). Catalysed by acetyl-CoA carboxylase, biotin carboxylase subunit: accC (J4377_09620); acetyl-CoA carboxylase carboxyl transferase subunit alpha: J4377_02825.
  (R)-Lactate <=> Pyruvate. (R)-Lactate + NAD+ <=> Pyruvate + NADH + H+ (R00704, EC 1.1.1.28). Catalysed by D-lactate dehydrogenase: J4377_18045.
  Oxaloacetate <=> Phosphoenolpyruvate. ATP + Oxaloacetate <=> ADP + Phosphoenolpyruvate + CO2 (R00341, EC 4.1.1.49). Catalysed by phosphoenolpyruvate carboxykinase (ATP): J4377_11930.
  Phosphoenolpyruvate => Pyruvate. Nucleoside triphosphate + Pyruvate <=> NDP + Phosphoenolpyruvate (R02320, EC 2.7.1.40). Catalysed by pyruvate kinase: pyk.
  Oxaloacetate => Pyruvate. Oxaloacetate + 2 Sodium cation <=> Pyruvate + CO2 + 2 Sodium cation (R12212, EC 7.2.4.2). Catalysed by oxaloacetate decarboxylase (Na+ extruding) subunit alpha: oadA (J4377_03725); oxaloacetate decarboxylase (Na+ extruding) subunit gamma: J4377_03720; carboxybiotin decarboxylase: J4377_03730.
  Acetaldehyde <=> Acetyl-CoA. Acetaldehyde + CoA + NAD+ <=> Acetyl-CoA + NADH + H+ (R00228, EC 1.2.1.10). Catalysed by acetaldehyde dehydrogenase: J4377_02195.
  Ethanol <=> Acetaldehyde. Ethanol + NAD+ <=> Acetaldehyde + NADH + H+ (R00754, EC 1.1.1.1). Catalysed by alcohol dehydrogenase, propanol-preferring: adhP (J4377_14325).
  (R)-S-Lactoylglutathione => (R)-Lactate. (R)-S-Lactoylglutathione + H2O <=> Glutathione + (R)-Lactate (R01736, EC 3.1.2.6). Catalysed by hydroxyacylglutathione hydrolase: gloB (J4377_08510).
  (R)-Lactaldehyde <=> Methylglyoxal. (R)-Lactaldehyde + NAD+ <=> Methylglyoxal + NADH + H+ (R02527, EC 1.1.1.79). Catalysed by glyoxylate/hydroxypyruvate reductase: J4377_14235.
  Methylglyoxal => (R)-Lactate. (R)-Lactate <=> Methylglyoxal + H2O (R09796, EC 4.2.1.130). Catalysed by D-lactate dehydratase / protein deglycase: hchA (J4377_07095).
  (R)-S-Lactoylglutathione <=> Methylglyoxal. (R)-S-Lactoylglutathione <=> Glutathione + Methylglyoxal (R02530, EC 4.4.1.5). Catalysed by lactoylglutathione lyase: gloA (J4377_01225).

[Modules complete in this genome]
  Phosphate acetyltransferase-acetate kinase pathway, acetyl-CoA => acetate (M00579)
